AGORA2 Escherichia coli 96 0939: Aminobenzoate degradation
Organism: Escherichia coli 96 0939
4 reactions and 7 genes.

- 4-hydroxybenzoate + H+ ⇌ CO2 + Phenol in the cytosol. 4 hydroxybenzoate carboxy lyase phenol forming, encoded by BE40_RS00980. MetaNetX MNXR7063.
- 4-nitrophenyl phosphate(2-) + H2O → H+ + phosphate + 4-Hydroxynitrobenzene, p-Nitrophenol in the cytosol. 4-Nitrophenyl phosphate phosphohydrolase (EC 3.1.3.1, 3.1.3.2, 3.1.3.41), encoded by (WP_001301493.1 or BE40_RS22195) or (WP_000114286.1 or WP_000985542.1). MetaNetX MNXR6332.
- anthranilate + ATP ⇌ N-Adenylylanthranilate + Diphosphate in the cytosol. ATP:anthranilate N-adenylyltransferase, encoded by BE40_RS23540.
- Benzamide + H2O → benzoate + Ammonium in the cytosol. Acylamide aminohydrolase (EC 3.5.1.4), encoded by BE40_RS23170. MetaNetX MNXR93869.